One subsystem of Path2Models BMID000000141101, a genome-scale metabolic model of Streptococcus pyogenes serotype M6 (strain ATCC BAA-946 / MGAS10394): 19 reactions and 31 genes.
The model assigns no subsystems; reactions are grouped by the KEGG pathway of their KEGG reaction, so a group may be only a fragment of its pathway. Arrows are two-way because the pipeline did not curate directions.

- 2 H(+) + succinate(2-) + NADPH <-> 4-oxobutanoate + H2O + NADP(+) in the intracellular. Succinate-semialdehyde:NADP+ oxidoreductase (EC 1.2.1.16, 1.2.1.79), encoded by M6_Spy0807 or MetaCyc_GHNO_1153_MONOMER or MetaCyc_GHNO_867_MONOMER.
- H(+) + butanal + NADPH <-> butan-1-ol + NADP(+) in the intracellular. R03545 (EC 1.1.1.-), encoded by M6_Spy1678 or MetaCyc_GHNO_122_MONOMER.
- H(+) + NADH(2-) + butanal <-> butan-1-ol + NAD(+) in the intracellular. R03544 (EC 1.1.1.-), encoded by M6_Spy1678.
- (R)-3-hydroxybutanoate + NAD(+) <-> H(+) + NADH(2-) + acetoacetate in the intracellular. (R)-3-Hydroxybutanoate:NAD+ oxidoreductase (EC 1.1.1.30), encoded by M6_Spy1393 or MetaCyc_GHNO_1465_MONOMER.
- acetoacetate + acetyl-CoA(4-) <-> (3S)-3-hydroxy-3-methylglutaryl-CoA(5-) in the intracellular. (S)-3-hydroxy-3-methylglutaryl-CoA acetoacetate-lyase (acetyl-CoA-forming) (EC 4.1.3.4), no gene assigned.
- H(+) + CoA + (3S)-3-hydroxy-3-methylglutaryl-CoA(5-) <-> acetoacetyl-CoA(4-) + H2O + acetyl-CoA(4-) in the intracellular. acetyl-CoA:acetoacetyl-CoA C-acetyltransferase (thioester-hydrolysing, carboxymethyl-forming) (EC 2.3.3.10, 4.1.3.5), encoded by M6_Spy0704.
- CoA + acetoacetyl-CoA(4-) <-> 2 acetyl-CoA(4-) in the intracellular. Acetyl-CoA:acetyl-CoA C-acetyltransferase (EC 2.3.1.16, 2.3.1.9), encoded by M6_Spy0166 or M6_Spy0466 or M6_Spy1390.
- CoA + pyruvate <-> acetyl-CoA(4-) + formate in the intracellular. Acetyl-CoA:formate C-acetyltransferase (EC 1.97.1.4, 2.3.1.54), encoded by M6_Spy1581 or M6_Spy1743 or M6_Spy0776 or M6_Spy0777 or M6_Spy0778 or M6_Spy0779 or MetaCyc_GHNO_1654_MONOMER or MetaCyc_GHNO_1824_MONOMER.
- acetyl-CoA(4-) + butyrate <-> butanoyl-CoA + acetate in the intracellular. Butanoyl-CoA:acetate CoA-transferase (EC 2.8.3.8), encoded by M6_Spy0167 or M6_Spy0168 or M6_Spy1391 or M6_Spy1392 or MetaCyc_GHNO_217_MONOMER or MetaCyc_GHNO_218_MONOMER or MetaCyc_GHNO_1463_MONOMER or MetaCyc_GHNO_1464_MONOMER.
- H(+) + NADH(2-) + butanoyl-CoA <-> butanal + CoA + NAD(+) in the intracellular. butanal:NAD+ oxidoreductase (CoA-acylating) (EC 1.2.1.10, 1.2.1.57), encoded by M6_Spy0088.
- H(+) + butanoyl-CoA + NADPH <-> butanal + CoA + NADP(+) in the intracellular. butanal:NADP+ oxidoreductase (CoA-acylating) (EC 1.2.1.10, 1.2.1.57), encoded by MetaCyc_GHNO_122_MONOMER.
- 2 H(+) + NADH(2-) + succinate(2-) <-> 4-oxobutanoate + H2O + NAD(+) in the intracellular. Succinate-semialdehyde:NAD+ oxidoreductase (EC 1.2.1.16, 1.2.1.24), encoded by M6_Spy0807 or MetaCyc_GHNO_1153_MONOMER.
- H(+) + NADH(2-) + (R)-acetoin <-> (R,R)-butane-2,3-diol + NAD(+) in the intracellular. (R,R)-Butane-2,3-diol:NAD+ oxidoreductase (EC 1.1.1.4), encoded by M6_Spy0555 or MetaCyc_GHNO_611_MONOMER.
- H(+) + NADH(2-) + butane-2,3-dione <-> (R)-acetoin + NAD(+) in the intracellular. (R)-Acetoin:NAD+ oxidoreductase (EC 1.1.1.303, 1.1.1.4, 1.1.1.5), encoded by M6_Spy0555.
- 4-oxobutanoate + L-glutamate <-> 4-aminobutanoate + 2-oxoglutarate in the intracellular. 4-aminobutanoate:2-oxoglutarate aminotransferase (EC 2.6.1.19), no gene assigned.
- diphosphate(3-) + AMP + butanoyl-CoA <-> CoA + ATP + butyrate in the intracellular. Butanoate:CoA ligase (AMP-forming) (EC 6.2.1.2, 6.2.1.30), encoded by M6_Spy0167 or M6_Spy0168 or M6_Spy1391 or M6_Spy1392.
- H(+) + CO(2) + reduced ferredoxin + acetyl-CoA(4-) <-> CoA + oxidized ferredoxin + pyruvate in the intracellular. pyruvate:ferredoxin 2-oxidoreductase (CoA-acetylating) (EC 1.2.7.-, 1.2.7.1), encoded by M6_Spy0776 or M6_Spy0777 or M6_Spy0778 or M6_Spy0779 or M6_Spy1581 or M6_Spy1743.
- H2O + crotonoyl-CoA(4-) <-> (S)-3-hydroxybutanoyl-CoA(4-) in the intracellular. (S)-3-Hydroxybutanoyl-CoA hydro-lyase (EC 4.2.1.-, 4.2.1.116, 4.2.1.17, 4.2.1.55), no gene assigned.
- H2O + crotonoyl-CoA(4-) <-> (R)-3-hydroxybutanoyl-CoA(4-) in the intracellular. (3R)-3-Hydroxybutanoyl-CoA hydro-lyase (EC 1.1.1.36, 4.2.1.55), encoded by MetaCyc_GHNO_1563_MONOMER.

Subsystem: Butanoate metabolism